Cardiolipin Biosynthesis CL(16:0/i-16:0/i-16:0/i-22:0) (SMP0208660)

Organism: Homo sapiens
Category: Metabolic

Summary:
Cardiolipin (CL) is an important component of the inner mitochondrial membrane where it constitutes about 20% of the total lipid composition. It is essential for the optimal function of numerous enzymes that are involved in mitochondrial energy metabolism (Wikipedia). Cardiolipin biosynthesis occurs mainly in the mitochondria, but there also exists an alternative synthesis route for CDP-diacylglycerol that takes place in the endoplasmic reticulum. This second route may supplement this pathway. All membrane-localized enzymes are coloured dark green in the image. First, dihydroxyacetone phosphate (or glycerone phosphate) from glycolysis is used by the cytosolic enzyme glycerol-3-phosphate dehydrogenase [NAD(+)] to synthesize sn-glycerol 3-phosphate. Second, the mitochondrial outer membrane enzyme glycerol-3-phosphate acyltransferase esterifies an acyl-group to the sn-1 position of sn-glycerol 3-phosphate to form 1-acyl-sn-glycerol 3-phosphate (lysophosphatidic acid or LPA). Third, the enzyme 1-acyl-sn-glycerol-3-phosphate acyltransferase converts LPA into phosphatidic acid (PA or 1,2-diacyl-sn-glycerol 3-phosphate) by esterifying an acyl-group to the sn-2 position of the glycerol backbone. PA is then transferred to the inner mitochondrial membrane to continue cardiolipin synthesis. Fourth, magnesium-dependent phosphatidate cytidylyltransferase catalyzes the conversion of PA into CDP-diacylglycerol. Fifth, CDP-diacylglycerol--glycerol-3-phosphate 3-phosphatidyltransferase synthesizes phosphatidylglycerophosphate (PGP). Sixth, phosphatidylglycerophosphatase and protein-tyrosine phosphatase dephosphorylates PGP to form phosphatidylglycerol (PG). Last, cardiolipin synthase catalyzes the synthesis of cardiolipin by transferring a phosphatidyl group from a second CDP-diacylglycerol to PG. It requires a divalent metal cation cofactor.

Proteins:
Glycerol-3-phosphate dehydrogenase [NAD(+)], cytoplasmic (GPD1, P21695); 1-Acyl-sn-glycerol-3-phosphate acyltransferase epsilon (AGPAT5, Q9NUQ2); Phosphatidate cytidylyltransferase 2 (CDS2, O95674); CDP-diacylglycerol--glycerol-3-phosphate 3-phosphatidyltransferase, mitochondrial (PGS1, Q32NB8); Phosphatidylglycerophosphatase and protein-tyrosine phosphatase 1 (PTPMT1, Q8WUK0); Cardiolipin synthase (CRLS1, Q9UJA2); Glycerol-3-phosphate acyltransferase

Genes in the diagram:
GPAM

Metabolites:
CDP-DG(i-16:0/i-22:0); Coenzyme A; Cytidine monophosphate; Cytidine triphosphate; Dihydroxyacetone phosphate; Glycerol 3-phosphate; Hydrogen Ion; Isohexadecanoyl-CoA; LysoPA(16:0/0:0); NAD; NADH; PG(16:0/16:0); Phosphate; Pyrophosphate; Water

Reactions among these elements:
1. Dihydroxyacetone phosphate + NADH => Glycerol 3-phosphate + NAD; enzyme: Glycerol-3-phosphate dehydrogenase [NAD(+)], cytoplasmic (GPD1)

References:
PMID 16678169, PMID 21173190, PMID 22409430, PMID 18238778, PMID 16460752, PMID 24549054, PMID 7772607, PMID 14702039, PMID 17974005